Terpenoid backbone biosynthesis in Streptococcus agalactiae BSU260
Subsystem of AGORA2 Streptococcus agalactiae BSU260, a genome-scale metabolic model of Streptococcus agalactiae BSU260, version 2.01. It holds 9 reactions and 7 genes.

- 2-trans,6-trans,10-trans-geranylgeranyl diphosphate(3-) + Isopentenyl diphosphate → all-trans-Pentaprenyl diphosphate + Diphosphate in the cytosol. geranylgeranyltranstransferase (EC 2.5.1.81), encoded by SAG0100_RS113505.
- Isopentenyl diphosphate + all-trans-Pentaprenyl diphosphate → all-trans-Hexaprenyl diphosphate + Diphosphate in the cytosol. trans-pentaprenyltranstransferase (EC 2.5.1.90), encoded by SAG0100_RS113505.
- all-trans-Hexaprenyl diphosphate + Isopentenyl diphosphate → all-trans-Heptaprenyl diphosphate + Diphosphate in the cytosol. trans-hexaprenyltranstransferase (EC 2.5.1.30), encoded by SAG0100_RS113505 and unknown gene.
- all-trans-Heptaprenyl diphosphate + Isopentenyl diphosphate → all-trans-Octaprenyl diphosphate + Diphosphate in the cytosol. all-trans-Heptaprenyltransferase (EC 2.5.1.90), no gene assigned.
- Dimethylallyl diphosphate + Leachianone G ⇌ Diphosphate + Sophoraflavanone G in the cytosol. dimethylallyl-diphosphate:leachianone-G 2-dimethylallyltransferase, encoded by SAG0100_RS121425.
- 2-C-methyl-D-erythritol 4-phosphate + CTP + proton → 4-(cytidine 5-diphospho)-2-C-methyl-D-erythritol + Diphosphate in the cytosol. 2-C-methyl-D-erythritol 4-phosphate cytidylyltransferase (EC 2.7.7.60), encoded by WP_011074745.1 or SAG0100_RS112060.
- 4-(cytidine 5-diphospho)-2-C-methyl-D-erythritol + ATP → 2-phospho-4-(cytidine 5-diphospho)-2-C-methyl-D-erythritol + ADP + proton in the cytosol. 4-(cytidine 5-diphospho)-2-C-methyl-D-erythritol kinase (EC 2.7.1.148), encoded by SAG0100_RS119760.
- Dimethylallyl diphosphate + Naringenin ⇌ Flavaprenin + Diphosphate in the cytosol. dimethylallyl-diphosphate:naringenin 8-dimethylallyltransferase, encoded by WP_000174549.1.
- Water + O2 + Prenyl-L-cysteine → L-cysteine + Hydrogen peroxide + Prenal in the cytosol. S-prenyl-L-cysteine:oxygen oxidoreductase, encoded by WP_000438902.1.

Genes: SAG0100_RS119760, SAG0100_RS113505, SAG0100_RS121425, WP_011074745.1, SAG0100_RS112060, WP_000174549.1, WP_000438902.1